Citrate cycle (TCA cycle) in Pseudomonas aeruginosa UCBPP-PA14
Subsystem of Pseudomonas aeruginosa UCBPP-PA14 MUC5AC (ccomee/python-file), a genome-scale metabolic model of Pseudomonas aeruginosa UCBPP-PA14. It holds 5 reactions and 12 genes.

- CO2 + 2-Oxoglutarate => H+ + Oxalosuccinate in the cytosol. Oxalosuccinate:NADP+ oxidoreductase (decarboxylating) (EC 1.1.1.42), encoded by idh [PA14_30180] or icd [PA14_30190]. *JAB 06/26/14 - checked in cofactor investigations, subreaction of icd/idh (2 coupled reactions); Changed GPR to OR relationship, Changed reversibility
- NADPH + H+ + Oxalosuccinate => NADP + Isocitrate in the cytosol. Isocitrate:NADP+ oxidoreductase (decarboxylating) (EC 1.1.1.42), encoded by idh [PA14_30180] or icd [PA14_30190]. *JAB 06/24/14 - correct NADP usage; Changed GPR to OR relationship, Changed reversibility
- Isocitrate => Citrate in the cytosol. Aconitase (EC 4.2.1.3), encoded by acnB [PA14_41470] or acnA [PA14_44290].
- NAD + CoA + Pyruvate => NADH + CO2 + Acetyl-CoA in the cytosol. Pyruvate dehydrogenase (EC 1.2.4.1, 1.8.1.4, 2.3.1.12), encoded by aceA [PA14_66290] and aceF [PA14_66310] and lpd3 [PA14_63850] and PA14_19900 and pdhB [PA14_19910]. *JAB 02/04/14 - made irreversible according to MetaCyc (and Burk), prevents NC growth, may need to be adapted to multi-reaction format used in Burk (with lipoamides)
- L-Malate <=> H2O + Fumarate in the cytosol. Fumarase (EC 4.2.1.2), encoded by fumC2 [PA14_53220] or fumC1 [PA14_58030] or fumA [PA14_56300].